SRR9275015.asm1 (Gibbons-Lab/2021_microbiome_course_data): Nitrogen metabolism
Organism: an organism or community that the file does not name
6 reactions and 3 genes.
The model file names no subsystems; reactions are grouped by the subsystem or pathway that their identifiers have in BiGG, VMH, KEGG or MetaCyc, so a group may be only a fragment of its pathway.

- Allantoin + H2O => Allantoate + H+ in the cytosol. Allantoinase (EC 3.5.2.5), no gene assigned.
- CO2 + H2O <=> Carbonic acid in the cytosol. Carboxylic acid dissociation, encoded by k141_66_55.
- 2 H+ [periplasm] + Nitrite [periplasm] + 3 Ubiquinol-8 [cytosol] => 2 H2O [periplasm] + Ammonium [periplasm] + 3 Ubiquinone-8 [cytosol]. Nitrite Reductase (Ubiquinole-8, periplasm), no gene assigned.
- H2O + 2 H+ + (-)-Ureidoglycolate => CO2 + Glyoxylate + 2 Ammonium in the cytosol. Ureidoglycolate hydrolase (EC 3.5.1.116, 3.5.3.19), no gene assigned.
- L-Glutamate + H2O + NAD+ <=> 2-Oxoglutarate + 2 H+ + NADH + Ammonia in the cytosol. Glutamate dehydrogenase (NAD) (EC 1.4.1.2, 1.4.1.3, 1.4.1.4), encoded by k141_66_42.
- 2-Oxoglutarate + 2 Reduced ferredoxin + L-Glutamine + 2 H+ => 2 Oxidized ferredoxin + 2 L-Glutamate in the cytosol. L-glutamate ferredoxin oxidoreductase (EC 1.4.7.1), encoded by k141_64_19.